Porphyrin metabolism - Alcaligenes faecalis JQ135
KEGG pathway afq00860
Organism: Alcaligenes faecalis JQ135 (Prokaryotes > Bacteria > Betaproteobacteria > Alcaligenes)
Derived from the reference map by orthology, which does not show that the pathway is active here.
Class: Metabolism > Metabolism of cofactors and vitamins

Porphyrins are a group of chemical compounds with the backbone ring structure consisting of four linked pyrrole units. Metal complexes of porphyrins, as well as those of corrinoids with the one-carbon shorter ring structure, play important biological roles. They include iron-containing heme, magnesium-containing chlorophyll, nickel-containing coenzyme F430 and cobalt-containing cobamide (such as vitamin B12 coenzyme) as shown in this map.

## Heme biosynthesis, plants and bacteria, glutamate => heme (module M00121, complete in this genome)
Step 1: L-Glutamate => L-Glutamyl-tRNA(Glu). tRNA(Glu) + L-Glutamate + ATP <=> L-Glutamyl-tRNA(Glu) + Diphosphate + AMP (R05578, EC 6.1.1.17). Catalysed by glutamyl-tRNA synthetase: AFA_15595.
Step 2: L-Glutamyl-tRNA(Glu) => (S)-4-Amino-5-oxopentanoate. L-Glutamyl-tRNA(Glu) + NADPH + H+ <=> (S)-4-Amino-5-oxopentanoate + tRNA(Glu) + NADP+ (R04109, EC 1.2.1.70). Catalysed by glutamyl-tRNA reductase: AFA_16690.
Step 3: (S)-4-Amino-5-oxopentanoate => 5-Aminolevulinate. 5-Aminolevulinate <=> (S)-4-Amino-5-oxopentanoate (R02272, EC 5.4.3.8). Catalysed by glutamate-1-semialdehyde 2,1-aminomutase: hemL (AFA_15745).
Step 4: 5-Aminolevulinate => Porphobilinogen. 2 5-Aminolevulinate <=> Porphobilinogen + 2 H2O (R00036, EC 4.2.1.24). Catalysed by porphobilinogen synthase: AFA_17945.
Step 5: Porphobilinogen => Hydroxymethylbilane. 4 Porphobilinogen + H2O <=> Hydroxymethylbilane + 4 Ammonia (R00084, EC 2.5.1.61). Catalysed by hydroxymethylbilane synthase: AFA_10980.
Step 6: Hydroxymethylbilane => Uroporphyrinogen III. Hydroxymethylbilane <=> Uroporphyrinogen III + H2O (R03165, EC 4.2.1.75). Catalysed by uroporphyrinogen-III synthase: AFA_10975.
Step 7: Uroporphyrinogen III => Coproporphyrinogen III. Uroporphyrinogen III <=> Coproporphyrinogen III + 4 CO2 (R03197, EC 4.1.1.37). Catalysed by uroporphyrinogen decarboxylase: AFA_01740.
Step 8: Coproporphyrinogen III => Protoporphyrinogen IX. Coproporphyrinogen III + Oxygen <=> Protoporphyrinogen IX + 2 CO2 + 2 H2O (R03220, EC 1.3.3.3). Catalysed by coproporphyrinogen III oxidase: AFA_12720. Alternatively: Coproporphyrinogen III + 2 S-Adenosyl-L-methionine <=> Protoporphyrinogen IX + 2 CO2 + 2 L-Methionine + 2 5'-Deoxyadenosine (R06895, EC 1.3.98.3). Catalysed by oxygen-independent coproporphyrinogen III oxidase: hemN (AFA_11110).
Step 9: Protoporphyrinogen IX => Protoporphyrin. Protoporphyrinogen IX + 3 Acceptor <=> Protoporphyrin + 3 Reduced acceptor (R12605, EC 1.3.99.-). Catalysed by protoporphyrinogen IX oxidase: AFA_12865.
Step 10: Protoporphyrin => Heme. Protoporphyrin + Fe2+ <=> Heme + 2 H+ (R00310, EC 4.98.1.1). Catalysed by protoporphyrin/coproporphyrin ferrochelatase: AFA_13770.

## Siroheme biosynthesis, glutamyl-tRNA => siroheme (module M00846, complete in this genome)
Step 1: L-Glutamyl-tRNA(Glu) => (S)-4-Amino-5-oxopentanoate. Reaction R04109 (AFA_16690), as in step 2 of module M00121.
Step 2: (S)-4-Amino-5-oxopentanoate => 5-Aminolevulinate. Reaction R02272 (hemL), as in step 3 of module M00121.
Step 3: 5-Aminolevulinate => Porphobilinogen. Reaction R00036 (AFA_17945), as in step 4 of module M00121.
Step 4: Porphobilinogen => Hydroxymethylbilane. Reaction R00084 (AFA_10980), as in step 5 of module M00121.
Step 5: Hydroxymethylbilane => Uroporphyrinogen III. Reaction R03165 (AFA_10975), as in step 6 of module M00121.
Step 6: Uroporphyrinogen III => Precorrin 2. 2 S-Adenosyl-L-methionine + Uroporphyrinogen III <=> 2 S-Adenosyl-L-homocysteine + Precorrin 2 (R03194, EC 2.1.1.107). Catalysed by uroporphyrin-III C-methyltransferase / precorrin-2 dehydrogenase / sirohydrochlorin ferrochelatase: AFA_11275, cobA (AFA_18200); uroporphyrin-III C-methyltransferase: cobA (AFA_11235).
Step 7: Precorrin 2 => Sirohydrochlorin. Precorrin 2 + NAD+ <=> Sirohydrochlorin + NADH + H+ (R03947, EC 1.3.1.76). Catalysed by uroporphyrin-III C-methyltransferase / precorrin-2 dehydrogenase / sirohydrochlorin ferrochelatase: AFA_11275, cobA.
Step 8: Sirohydrochlorin => Siroheme. Siroheme + 2 H+ <=> Fe2+ + Sirohydrochlorin (R02864, EC 4.99.1.4). Catalysed by uroporphyrin-III C-methyltransferase / precorrin-2 dehydrogenase / sirohydrochlorin ferrochelatase: AFA_11275, cobA.

## Further reactions
Hydrogenobyrinate a,c diamide => Cob(II)yrinate a,c diamide. Hydrogenobyrinate a,c diamide + Cobalt ion + ATP + H2O <=> Cob(II)yrinate a,c diamide + Orthophosphate + ADP + H+ (R05227, EC 6.6.1.2). Catalysed by cobaltochelatase CobS: AFA_10710; cobaltochelatase CobT: AFA_10715.
Cob(II)yrinate a,c diamide => Adenosyl cobyrinate a,c diamide. 2 ATP + 2 Cob(II)yrinate a,c diamide + [Reduced NADPH---hemoprotein reductase] <=> 2 Triphosphate + 2 Adenosyl cobyrinate a,c diamide + [Oxidized NADPH---hemoprotein reductase] (R12184, EC 2.5.1.17). Catalysed by cob(I)alamin adenosyltransferase: AFA_01935.
Coproporphyrin III => Fe-coproporphyrin III. Fe-coproporphyrin III + 2 H+ <=> Coproporphyrin III + Fe2+ (R11329, EC 4.99.1.9). Catalysed by protoporphyrin/coproporphyrin ferrochelatase: AFA_13770.
Siroheme => 12,18-Didecarboxysiroheme. Siroheme <=> 12,18-Didecarboxysiroheme + 2 CO2 (R12000, EC 4.1.1.111). Catalysed by siroheme decarboxylase: AFA_11250, AFA_11255, AFA_11260.
Cob(I)yrinate a,c diamide => Adenosyl cobyrinate a,c diamide. Cob(I)yrinate a,c diamide + ATP <=> Adenosyl cobyrinate a,c diamide + Triphosphate (R05220, EC 2.5.1.17). Catalysed by cob(I)alamin adenosyltransferase: AFA_01935.
Uroporphyrinogen I => Coproporphyrinogen I. Uroporphyrinogen I <=> Coproporphyrinogen I + 4 CO2 (R04972, EC 4.1.1.37). Catalysed by uroporphyrinogen decarboxylase: AFA_01740.
Fe2+ => Fe3+. Oxygen + 4 Fe2+ + 4 H+ <=> 4 Fe3+ + 2 H2O (R00078, EC 1.16.3.1). Catalysed by bacterioferritin: bfr (AFA_00820), bfr (AFA_07395), AFA_17860.
Heme => Heme O. Heme + H2O + trans,trans-Farnesyl diphosphate <=> Heme O + Diphosphate (R07411, EC 2.5.1.141). Catalysed by heme o synthase: AFA_17570.
Heme O => Heme A. Heme O + H2O + 2 Acceptor <=> Heme A + 2 Reduced acceptor (R07412, EC 1.17.99.9). Catalysed by heme a synthase: AFA_17565.
Heme => Biliverdin-IX-delta + Fe2+. Heme + 3 Reduced acceptor + 3 Oxygen <=> Biliverdin-IX-delta + CO + Fe2+ + 3 Acceptor + 3 H2O (R11816, EC 1.14.99.58). Catalysed by heme oxygenase (biliverdin-IX-beta and delta-forming): AFA_16275.
Heme => Biliverdin-IX-beta + Fe2+. Heme + 3 Reduced acceptor + 3 Oxygen <=> Biliverdin-IX-beta + CO + Fe2+ + 3 Acceptor + 3 H2O (R11817, EC 1.14.99.58). Catalysed by heme oxygenase (biliverdin-IX-beta and delta-forming): AFA_16275.
Cob(I)alamin => Cobamide coenzyme. ATP + Cob(I)alamin <=> Triphosphate + Cobamide coenzyme (R01492, EC 2.5.1.17). Catalysed by cob(I)alamin adenosyltransferase: AFA_01935.
Cobinamide => Adenosyl cobinamide. ATP + Cobinamide <=> Triphosphate + Adenosyl cobinamide (R07268, EC 2.5.1.17). Catalysed by cob(I)alamin adenosyltransferase: AFA_01935.

## Modules complete in this genome
Heme biosynthesis, plants and bacteria, glutamate => heme (M00121)
Siroheme biosynthesis, glutamyl-tRNA => siroheme (M00846)
